Pathway: Microbial metabolism in diverse environments - Pseudomonas oryzihabitans USDA-ARS-USMARC-56511 (part 1 of 2)
KEGG pathway por01120
Organism: Pseudomonas oryzihabitans USDA-ARS-USMARC-56511 (Prokaryotes > Bacteria > other Gammaproteobacteria > Pseudomonas)
Genes are placed on KEGG's reference pathway by orthology. The organism may not use every step.
Class: Pathway map

Pentose phosphate pathway (Pentose phosphate cycle) (module M00004, complete in this genome):
Step 1: beta-D-Glucose 6-phosphate <=> D-Glucono-1,5-lactone 6-phosphate. beta-D-Glucose 6-phosphate + NADP+ <=> D-Glucono-1,5-lactone 6-phosphate + NADPH + H+ (R02736, EC 1.1.1.363, 1.1.1.49). Catalysed by glucose-6-phosphate 1-dehydrogenase: APT59_11590, APT59_14990. Alternatively: beta-D-Glucose 6-phosphate + NAD+ <=> D-Glucono-1,5-lactone 6-phosphate + NADH + H+ (R10907, EC 1.1.1.363). Catalysed by glucose-6-phosphate 1-dehydrogenase: APT59_11590, APT59_14990.
Step 2: D-Glucono-1,5-lactone 6-phosphate <=> 6-Phospho-D-gluconate. D-Glucono-1,5-lactone 6-phosphate + H2O <=> 6-Phospho-D-gluconate (R02035, EC 3.1.1.31). Catalysed by 6-phosphogluconolactonase: APT59_11585; 6-phosphogluconolactonase: APT59_00280, APT59_09400.
Step 3: 6-Phospho-D-gluconate <=> D-Ribulose 5-phosphate. 6-Phospho-D-gluconate + NADP+ <=> D-Ribulose 5-phosphate + CO2 + NADPH + H+ (R01528, EC 1.1.1.44). Catalysed by 6-phosphogluconate dehydrogenase: APT59_14995. Alternatively: 6-Phospho-D-gluconate + NAD+ <=> D-Ribulose 5-phosphate + CO2 + NADH + H+ (R10221, EC 1.1.1.343). Catalysed by 6-phosphogluconate dehydrogenase: APT59_14995.
Step 4: D-Ribulose 5-phosphate <=> D-Xylulose 5-phosphate (R01529, EC 5.1.3.1). Catalysed by ribulose-phosphate 3-epimerase: APT59_01965.
Step 5: From the product of step 3: D-Ribulose 5-phosphate <=> D-Ribose 5-phosphate. D-Ribose 5-phosphate <=> D-Ribulose 5-phosphate (R01056, EC 5.3.1.6). Catalysed by ribose 5-phosphate isomerase A: APT59_19100.
Step 6: D-Ribose 5-phosphate + D-Xylulose 5-phosphate <=> Sedoheptulose 7-phosphate + D-Glyceraldehyde 3-phosphate. Sedoheptulose 7-phosphate + D-Glyceraldehyde 3-phosphate <=> D-Ribose 5-phosphate + D-Xylulose 5-phosphate (R01641, EC 2.2.1.1). Catalysed by transketolase: APT59_00475, APT59_00480, APT59_15005, APT59_20390.
Step 7: Sedoheptulose 7-phosphate + D-Glyceraldehyde 3-phosphate <=> D-Erythrose 4-phosphate + D-Fructose 6-phosphate (R08575, EC 2.2.1.2). Catalysed by transaldolase: APT59_11205; transaldolase / glucose-6-phosphate isomerase: APT59_15000.
Step 8: D-Erythrose 4-phosphate + D-Xylulose 5-phosphate <=> D-Fructose 6-phosphate + D-Glyceraldehyde 3-phosphate. D-Fructose 6-phosphate + D-Glyceraldehyde 3-phosphate <=> D-Erythrose 4-phosphate + D-Xylulose 5-phosphate (R01067, EC 2.2.1.1). Catalysed by transketolase: APT59_00475, APT59_00480, APT59_15005, APT59_20390.
Step 9: D-Fructose 6-phosphate <=> alpha-D-Glucose 6-phosphate. alpha-D-Glucose 6-phosphate <=> D-Fructose 6-phosphate (R13199, EC 5.3.1.9). Catalysed by glucose-6-phosphate isomerase: APT59_02045; transaldolase / glucose-6-phosphate isomerase: APT59_15000.
Step 10: alpha-D-Glucose 6-phosphate <=> beta-D-Glucose 6-phosphate (R02739, EC 5.1.3.15, 5.3.1.9). Catalysed by glucose-6-phosphate 1-epimerase: APT59_21825; glucose-6-phosphate isomerase: APT59_02045; transaldolase / glucose-6-phosphate isomerase: APT59_15000.

Methylcitrate cycle (module M00982, complete in this genome):
Step 1: Oxaloacetate + Propanoyl-CoA <=> 2-Methylcitrate. 2-Methylcitrate + CoA <=> Propanoyl-CoA + Oxaloacetate + H2O (R00931, EC 2.3.3.5). Catalysed by 2-methylcitrate synthase: APT59_15540.
Step 2: 2-Methylcitrate <=> 2-Methyl-trans-aconitate. Reaction R11263. No gene is listed for this step.
Step 3: 2-Methyl-trans-aconitate <=> (Z)-But-2-ene-1,2,3-tricarboxylate (R11264, EC 5.3.3.-). Catalysed by 2-methylaconitate isomerase: APT59_18525.
  Alternative to steps 2-3: 2-Methylcitrate <=> (Z)-But-2-ene-1,2,3-tricarboxylate. 2-Methylcitrate <=> (Z)-But-2-ene-1,2,3-tricarboxylate + H2O (R04424, EC 4.2.1.79). Catalysed by 2-methylcitrate dehydratase: prpD (APT59_15535).
Step 4: (Z)-But-2-ene-1,2,3-tricarboxylate <=> (2S,3R)-3-Hydroxybutane-1,2,3-tricarboxylate. (2S,3R)-3-Hydroxybutane-1,2,3-tricarboxylate <=> (Z)-But-2-ene-1,2,3-tricarboxylate + H2O (R04425, EC 4.2.1.99). Catalysed by aconitate hydratase 2 / 2-methylisocitrate dehydratase: APT59_11805; aconitate hydratase A / 2-methylisocitrate dehydratase: APT59_09450, APT59_09515.
Step 5: (2S,3R)-3-Hydroxybutane-1,2,3-tricarboxylate <=> Succinate. (2S,3R)-3-Hydroxybutane-1,2,3-tricarboxylate <=> Pyruvate + Succinate (R00409, EC 4.1.3.30). Catalysed by isocitrate/methylisocitrate lyase: APT59_15525; methylisocitrate lyase: prpB (APT59_15545).
Step 6: Succinate <=> Fumarate. Quinone + Succinate <=> Hydroquinone + Fumarate (R02164, EC 1.3.5.1). Catalysed by succinate dehydrogenase flavoprotein subunit: sdhA (APT59_06970); succinate dehydrogenase iron-sulfur subunit: sdhB (APT59_06975); succinate dehydrogenase cytochrome b subunit: APT59_06960; succinate dehydrogenase membrane anchor subunit: APT59_06965.
Step 7: Fumarate <=> (S)-Malate. (S)-Malate <=> Fumarate + H2O (R01082, EC 4.2.1.2). Catalysed by fumarate hydratase, class I: APT59_03835; fumarate hydratase, class II: APT59_16745.
Step 8: (S)-Malate <=> Oxaloacetate. (S)-Malate + Quinone <=> Oxaloacetate + Hydroquinone (R00361, EC 1.1.5.4). Catalysed by malate dehydrogenase (quinone): APT59_04930, APT59_11440.

Entner-Doudoroff pathway, glucose-6P => glyceraldehyde-3P + pyruvate (module M00008, complete in this genome):
Step 1: beta-D-Glucose 6-phosphate <=> D-Glucono-1,5-lactone 6-phosphate. Reaction R02736 (APT59_11590, APT59_14990), as in step 1 of module M00004.
Step 2: D-Glucono-1,5-lactone 6-phosphate <=> 6-Phospho-D-gluconate. Reaction R02035 (APT59_11585, APT59_00280, APT59_09400), as in step 2 of module M00004.
Step 3: 6-Phospho-D-gluconate <=> 2-Dehydro-3-deoxy-6-phospho-D-gluconate. 6-Phospho-D-gluconate <=> 2-Dehydro-3-deoxy-6-phospho-D-gluconate + H2O (R02036, EC 4.2.1.12). Catalysed by phosphogluconate dehydratase: APT59_12805.
Step 4: 2-Dehydro-3-deoxy-6-phospho-D-gluconate <=> D-Glyceraldehyde 3-phosphate + Pyruvate (R05605, EC 4.1.2.14). Catalysed by 2-dehydro-3-deoxyphosphogluconate aldolase / (4S)-4-hydroxy-2-oxoglutarate aldolase: APT59_11580.

Assimilatory sulfate reduction, sulfate => H2S (module M00176, complete in this genome):
Step 1: Sulfate <=> Adenylyl sulfate. ATP + Sulfate <=> Diphosphate + Adenylyl sulfate (R00529, EC 2.7.7.4). Catalysed by bifunctional enzyme CysN/CysC: APT59_06090; sulfate adenylyltransferase subunit 2: APT59_06085.
Step 2: Adenylyl sulfate <=> 3'-Phosphoadenylyl sulfate. ATP + Adenylyl sulfate <=> ADP + 3'-Phosphoadenylyl sulfate (R00509, EC 2.7.1.25). Catalysed by bifunctional enzyme CysN/CysC: APT59_06090.
Step 3: 3'-Phosphoadenylyl sulfate <=> Sulfite. Thioredoxin + 3'-Phosphoadenylyl sulfate <=> Thioredoxin disulfide + Sulfite + Adenosine 3',5'-bisphosphate (R02021, EC 1.8.4.8). Catalysed by phosphoadenosine phosphosulfate reductase: APT59_15560.
Step 4: Sulfite <=> Hydrogen sulfide. Hydrogen sulfide + 3 NADP+ + 3 H2O <=> Sulfite + 3 NADPH + 3 H+ (R00858, EC 1.8.1.2). Catalysed by sulfite reductase (NADPH) flavoprotein alpha-component: APT59_05425, APT59_05775; sulfite reductase (NADPH) hemoprotein beta-component: APT59_11320.

Reductive pentose phosphate cycle (Calvin cycle) (module M00165, partly present):
Step 1: CO2 + D-Ribulose 1,5-bisphosphate <=> 3-Phospho-D-glycerate. Reaction R00024. No gene is listed for this step.
Step 2: 3-Phospho-D-glycerate <=> 3-Phospho-D-glyceroyl phosphate. ATP + 3-Phospho-D-glycerate <=> ADP + 3-Phospho-D-glyceroyl phosphate (R01512, EC 2.7.2.3). Catalysed by phosphoglycerate kinase: APT59_20345.
Step 3: 3-Phospho-D-glyceroyl phosphate <=> D-Glyceraldehyde 3-phosphate. D-Glyceraldehyde 3-phosphate + Orthophosphate + NAD+ <=> 3-Phospho-D-glyceroyl phosphate + NADH + H+ (R01061, EC 1.2.1.12). Catalysed by glyceraldehyde 3-phosphate dehydrogenase (phosphorylating): gapA (APT59_12810), APT59_16550.
Step 4: D-Glyceraldehyde 3-phosphate <=> Glycerone phosphate (R01015, EC 5.3.1.1). Catalysed by triosephosphate isomerase (TIM): APT59_02320.
Step 5: D-Glyceraldehyde 3-phosphate + Glycerone phosphate <=> D-Fructose 1,6-bisphosphate. D-Fructose 1,6-bisphosphate <=> Glycerone phosphate + D-Glyceraldehyde 3-phosphate (R01068, EC 4.1.2.13). Catalysed by fructose-bisphosphate aldolase, class II: APT59_20330.
Step 6: D-Fructose 1,6-bisphosphate <=> D-Fructose 6-phosphate. D-Fructose 1,6-bisphosphate + H2O <=> D-Fructose 6-phosphate + Orthophosphate (R00762, EC 3.1.3.11). Catalysed by fructose-1,6-bisphosphatase I: APT59_17010.
Step 7: D-Fructose 6-phosphate + D-Glyceraldehyde 3-phosphate <=> D-Erythrose 4-phosphate + D-Xylulose 5-phosphate. Reaction R01067 (APT59_00475, APT59_00480, APT59_15005, APT59_20390), as in step 8 of module M00004.
Step 8: D-Erythrose 4-phosphate + Glycerone phosphate <=> Sedoheptulose 1,7-bisphosphate. Sedoheptulose 1,7-bisphosphate <=> Glycerone phosphate + D-Erythrose 4-phosphate (R01829, EC 4.1.2.13). Catalysed by fructose-bisphosphate aldolase, class II: APT59_20330.
Step 9: From the product of step 7: D-Erythrose 4-phosphate + D-Fructose 6-phosphate <=> Sedoheptulose 7-phosphate + D-Glyceraldehyde 3-phosphate. Reaction R08575 (APT59_11205, APT59_15000), as in step 7 of module M00004.
Step 10: From the product of step 8: Sedoheptulose 1,7-bisphosphate <=> Sedoheptulose 7-phosphate. Reaction R01845. No gene is listed for this step.
Step 11: Sedoheptulose 7-phosphate + D-Glyceraldehyde 3-phosphate <=> D-Ribose 5-phosphate + D-Xylulose 5-phosphate. Reaction R01641 (APT59_00475, APT59_00480, APT59_15005, APT59_20390), as in step 6 of module M00004.
Step 12: D-Ribose 5-phosphate <=> D-Ribulose 5-phosphate. Reaction R01056 (APT59_19100), as in step 5 of module M00004.
Step 13: From the product of step 11: D-Xylulose 5-phosphate <=> D-Ribulose 5-phosphate. Reaction R01529 (APT59_01965), as in step 4 of module M00004.
Step 14: D-Ribulose 5-phosphate <=> D-Ribulose 1,5-bisphosphate. Reaction R01523. No gene is listed for this step.

Reductive citrate cycle (Arnon-Buchanan cycle) (module M00173, partly present):
Step 1: Acetyl-CoA <=> Pyruvate. Reaction R01196 or R10866. No gene is listed for this step.
Step 2: Pyruvate <=> Phosphoenolpyruvate. ATP + Pyruvate + H2O <=> AMP + Phosphoenolpyruvate + Orthophosphate (R00199, EC 2.7.9.2). Catalysed by pyruvate, water dikinase: APT59_06925.
Step 3: Phosphoenolpyruvate <=> Oxaloacetate. Orthophosphate + Oxaloacetate <=> H2O + Phosphoenolpyruvate + CO2 (R00345, EC 4.1.1.31). Catalysed by phosphoenolpyruvate carboxylase: APT59_04355.
  Alternative to steps 2-3: Pyruvate <=> Oxaloacetate. ATP + Pyruvate + HCO3- <=> ADP + Orthophosphate + Oxaloacetate (R00344, EC 6.4.1.1). Catalysed by pyruvate carboxylase subunit A: APT59_21940; pyruvate carboxylase subunit B: APT59_21935.
Step 4: Oxaloacetate <=> (S)-Malate. Reaction R00342. No gene is listed for this step.
Step 5: (S)-Malate <=> Fumarate. Reaction R01082 (APT59_03835, APT59_16745), as in step 7 of module M00982.
Step 6: Fumarate <=> Succinate. Reaction R02164 (sdhA, sdhB, APT59_06960, APT59_06965), as in step 6 of module M00982.
Step 7: Succinate <=> Succinyl-CoA. ATP + Succinate + CoA <=> ADP + Orthophosphate + Succinyl-CoA (R00405, EC 6.2.1.5). Catalysed by succinyl-CoA synthetase alpha subunit: APT59_07000; succinyl-CoA synthetase beta subunit: sucC (APT59_06995).
Step 8: Succinyl-CoA <=> 2-Oxoglutarate. Reaction R01197. No gene is listed for this step.
Step 9: 2-Oxoglutarate <=> Isocitrate. Isocitrate + NADP+ <=> 2-Oxoglutarate + CO2 + NADPH + H+ (R00267, EC 1.1.1.42). Catalysed by isocitrate dehydrogenase: APT59_13460.
Step 10: Isocitrate <=> cis-Aconitate. Isocitrate <=> cis-Aconitate + H2O (R01900, EC 4.2.1.3). Catalysed by aconitate hydratase: APT59_09450, APT59_09515; aconitate hydratase 2 / 2-methylisocitrate dehydratase: APT59_11805.
Step 11: cis-Aconitate <=> Citrate. Citrate <=> cis-Aconitate + H2O (R01325, EC 4.2.1.3). Catalysed by aconitate hydratase: APT59_09450, APT59_09515; aconitate hydratase 2 / 2-methylisocitrate dehydratase: APT59_11805.
Step 12: Citrate <=> (3S)-Citryl-CoA. Reaction R01322. No gene is listed for this step.
Step 13: (3S)-Citryl-CoA <=> Oxaloacetate + Acetyl-CoA. Reaction R00354. No gene is listed for this step.

Phenylacetate degradation, phenylaxetate => acetyl-CoA/succinyl-CoA (module M00878, partly present):
Step 1: Phenylacetic acid <=> Phenylacetyl-CoA. ATP + Phenylacetic acid + CoA <=> AMP + Diphosphate + Phenylacetyl-CoA (R02539, EC 6.2.1.30). Catalysed by phenylacetate-CoA ligase: APT59_12620.
Step 2: Phenylacetyl-CoA <=> 2-(1,2-Epoxy-1,2-dihydrophenyl)acetyl-CoA. Phenylacetyl-CoA + Oxygen + NADPH + H+ <=> 2-(1,2-Epoxy-1,2-dihydrophenyl)acetyl-CoA + H2O + NADP+ (R09838, EC 1.14.13.149). Catalysed by ring-1,2-phenylacetyl-CoA epoxidase subunit PaaA: APT59_12625; ring-1,2-phenylacetyl-CoA epoxidase subunit PaaB: paaB (APT59_12630); ring-1,2-phenylacetyl-CoA epoxidase subunit PaaC: APT59_12635; ring-1,2-phenylacetyl-CoA epoxidase subunit PaaD: APT59_12640; ring-1,2-phenylacetyl-CoA epoxidase subunit PaaE: APT59_12645.
Step 3: 2-(1,2-Epoxy-1,2-dihydrophenyl)acetyl-CoA <=> 2-Oxepin-2(3H)-ylideneacetyl-CoA (R09837, EC 5.3.3.18). Catalysed by 2-(1,2-epoxy-1,2-dihydrophenyl)acetyl-CoA isomerase: APT59_12605.
Step 4: 2-Oxepin-2(3H)-ylideneacetyl-CoA <=> 3-Oxo-5,6-dehydrosuberyl-CoA semialdehyde. 2-Oxepin-2(3H)-ylideneacetyl-CoA + H2O <=> 3-Oxo-5,6-dehydrosuberyl-CoA semialdehyde (R09836, EC 3.3.2.12). Catalysed by oxepin-CoA hydrolase / 3-oxo-5,6-dehydrosuberyl-CoA semialdehyde dehydrogenase: APT59_12650.
Step 5: 3-Oxo-5,6-dehydrosuberyl-CoA semialdehyde <=> 3-Oxo-5,6-dehydrosuberyl-CoA. 3-Oxo-5,6-dehydrosuberyl-CoA semialdehyde + NADP+ + H2O <=> 3-Oxo-5,6-dehydrosuberyl-CoA + NADPH + H+ (R09820, EC 1.2.1.91). Catalysed by oxepin-CoA hydrolase / 3-oxo-5,6-dehydrosuberyl-CoA semialdehyde dehydrogenase: APT59_12650.
Step 6: 3-Oxo-5,6-dehydrosuberyl-CoA <=> 5-Carboxy-2-pentenoyl-CoA. 3-Oxo-5,6-dehydrosuberyl-CoA + CoA <=> 5-Carboxy-2-pentenoyl-CoA + Acetyl-CoA (R09839, EC 2.3.1.223). Catalysed by 2-(1,2-epoxy-1,2-dihydrophenyl)acetyl-CoA isomerase: APT59_12605.
Step 7: 5-Carboxy-2-pentenoyl-CoA <=> (3S)-3-Hydroxyadipyl-CoA. 5-Carboxy-2-pentenoyl-CoA + H2O <=> (3S)-3-Hydroxyadipyl-CoA (R06942, EC 4.2.1.17). Catalysed by enoyl-CoA hydratase: APT59_08980, APT59_12600; 3-hydroxyacyl-CoA dehydrogenase / enoyl-CoA hydratase / 3-hydroxybutyryl-CoA epimerase / enoyl-CoA isomerase: fadB (APT59_16610).
Step 8: (3S)-3-Hydroxyadipyl-CoA <=> 3-Oxoadipyl-CoA. (3S)-3-Hydroxyadipyl-CoA + NAD+ <=> 3-Oxoadipyl-CoA + NADH + H+ (R06941, EC 1.1.1.157, 1.1.1.35). Catalysed by 3-hydroxybutyryl-CoA dehydrogenase: APT59_07955, APT59_12610; 3-hydroxyacyl-CoA dehydrogenase / enoyl-CoA hydratase / 3-hydroxybutyryl-CoA epimerase / enoyl-CoA isomerase: fadB.
Step 9: 3-Oxoadipyl-CoA <=> Succinyl-CoA. Succinyl-CoA + Acetyl-CoA <=> CoA + 3-Oxoadipyl-CoA (R00829, EC 2.3.1.16, 2.3.1.174). Catalysed by acetyl-CoA acyltransferase: fadA (APT59_16605); 3-oxoadipyl-CoA thiolase: APT59_19265.

Lysine degradation, bacteria, L-lysine => D-lysine => succinate (module M00960, partly present):
Step 1: L-Lysine <=> D-Lysine (R00460, EC 5.1.1.10). Catalysed by amino-acid racemase: APT59_05640.
Step 2: D-Lysine <=> 6-Amino-2-oxohexanoate. Reaction R13034. No gene is listed for this step.
Step 3: 6-Amino-2-oxohexanoate => Delta1-Piperideine-2-carboxylate. 6-Amino-2-oxohexanoate <=> Delta1-Piperideine-2-carboxylate + H2O (R04175). Non-enzymatic.
Step 4: Delta1-Piperideine-2-carboxylate <=> L-Pipecolate. L-Pipecolate + NADP+ <=> Delta1-Piperideine-2-carboxylate + NADPH + H+ (R02203, EC 1.5.1.21). Catalysed by delta1-piperideine-2-carboxylate reductase: APT59_03175.
Step 5: L-Pipecolate <=> (S)-2,3,4,5-Tetrahydropyridine-2-carboxylate. (S)-2,3,4,5-Tetrahydropyridine-2-carboxylate <=> L-Pipecolate (R08414). Catalysed by L-pipecolate oxidase: APT59_02380.
Step 6: (S)-2,3,4,5-Tetrahydropyridine-2-carboxylate => L-2-Aminoadipate 6-semialdehyde. Reaction R02317. No gene is listed for this step.
Step 7: L-2-Aminoadipate 6-semialdehyde <=> L-2-Aminoadipate (R13037). Catalysed by L-aminoadipate-semialdehyde dehydrogenase: APT59_02375.
Step 8: L-2-Aminoadipate <=> 2-Oxoadipate. Reaction R01939. No gene is listed for this step.
Step 9: 2-Oxoadipate <=> (R)-2-Hydroxyglutarate. 2-Oxoadipate + Oxygen <=> (R)-2-Hydroxyglutarate + CO2 (R13011, EC 1.13.11.93). Catalysed by 2-oxoadipate dioxygenase/decarboxylase: APT59_00800.
Step 10: (R)-2-Hydroxyglutarate <=> 2-Oxoglutarate (R13036, EC 1.1.-.-). Catalysed by (R)-2-hydroxyglutarate dehydrogenase: APT59_07730.
Step 11: 2-Oxoglutarate <=> Succinate. Reaction R12216. No gene is listed for this step.

Ectoine biosynthesis, aspartate => ectoine (module M00033, partly present):
Step 1: L-Aspartate <=> 4-Phospho-L-aspartate. ATP + L-Aspartate <=> ADP + 4-Phospho-L-aspartate (R00480, EC 2.7.2.4). Catalysed by aspartate kinase: APT59_07560.
Step 2: 4-Phospho-L-aspartate <=> L-Aspartate 4-semialdehyde. L-Aspartate 4-semialdehyde + Orthophosphate + NADP+ <=> 4-Phospho-L-aspartate + NADPH + H+ (R02291, EC 1.2.1.11). Catalysed by aspartate-semialdehyde dehydrogenase: APT59_12720.
Step 3: L-Aspartate 4-semialdehyde <=> L-2,4-Diaminobutanoate. L-Glutamate + L-Aspartate 4-semialdehyde <=> 2-Oxoglutarate + L-2,4-Diaminobutanoate (R06977, EC 2.6.1.76). Catalysed by diaminobutyrate-2-oxoglutarate transaminase: APT59_13240.
Step 4: L-2,4-Diaminobutanoate <=> N(gamma)-Acetyldiaminobutyrate. Reaction R06978. No gene is listed for this step.
Step 5: N(gamma)-Acetyldiaminobutyrate <=> Ectoine. Reaction R06979. No gene is listed for this step.

Further reactions:
  Acetyl-CoA <=> Malonyl-CoA. ATP + Acetyl-CoA + HCO3- <=> ADP + Orthophosphate + Malonyl-CoA (R00742, EC 6.4.1.2). Catalysed by acetyl-CoA carboxylase, biotin carboxylase subunit: APT59_02935, APT59_10820; acetyl-CoA carboxylase carboxyl transferase subunit alpha: APT59_06200; acetyl-CoA carboxylase carboxyl transferase subunit beta: APT59_12695; acetyl-CoA carboxylase biotin carboxyl carrier protein: APT59_02940, APT59_10815.
  3-Hydroxypropionyl-CoA <=> Propenoyl-CoA. 3-Hydroxypropionyl-CoA <=> Propenoyl-CoA + H2O (R03045, EC 4.2.1.17). Catalysed by enoyl-CoA hydratase: APT59_08980, APT59_12600; 3-hydroxyacyl-CoA dehydrogenase / enoyl-CoA hydratase / 3-hydroxybutyryl-CoA epimerase / enoyl-CoA isomerase: fadB.
  Propenoyl-CoA <=> Propanoyl-CoA. Propanoyl-CoA + NADP+ <=> Propenoyl-CoA + NADPH + H+ (R00919, EC 1.3.1.-). Catalysed by acrylyl-CoA reductase (NADPH): APT59_11330.
  Crotonoyl-CoA <=> (S)-3-Hydroxybutanoyl-CoA. (S)-3-Hydroxybutanoyl-CoA <=> Crotonoyl-CoA + H2O (R03026, EC 4.2.1.17). Catalysed by enoyl-CoA hydratase: APT59_08980, APT59_12600; 3-hydroxyacyl-CoA dehydrogenase / enoyl-CoA hydratase / 3-hydroxybutyryl-CoA epimerase / enoyl-CoA isomerase: fadB.
  (S)-3-Hydroxybutanoyl-CoA <=> Acetoacetyl-CoA. (S)-3-Hydroxybutanoyl-CoA + NAD+ <=> Acetoacetyl-CoA + NADH + H+ (R01975, EC 1.1.1.35). Catalysed by 3-hydroxyacyl-CoA dehydrogenase / enoyl-CoA hydratase / 3-hydroxybutyryl-CoA epimerase / enoyl-CoA isomerase: fadB; 3-hydroxyacyl-CoA dehydrogenase: APT59_12290.
  Acetoacetyl-CoA <=> Acetyl-CoA. 2 Acetyl-CoA <=> CoA + Acetoacetyl-CoA (R00238, EC 2.3.1.16, 2.3.1.9). Catalysed by acetyl-CoA C-acetyltransferase: APT59_07925, APT59_08975, APT59_21390; acetyl-CoA acyltransferase: fadA.
  2-Hydroxymuconate <=> gamma-Oxalocrotonate (R03966, EC 5.3.2.6). Catalysed by 4-oxalocrotonate tautomerase: APT59_09395, APT59_10130.
  2-Hydroxy-5-methyl-cis,cis-muconate <=> 2-Oxo-5-methyl-cis-muconate (R05389, EC 5.3.2.6). Catalysed by 4-oxalocrotonate tautomerase: APT59_09395, APT59_10130.
  Acetoacetyl-CoA <=> (R)-3-Hydroxybutanoyl-CoA. (R)-3-Hydroxybutanoyl-CoA + NADP+ <=> Acetoacetyl-CoA + NADPH + H+ (R01977, EC 1.1.1.36). Catalysed by acetoacetyl-CoA reductase: APT59_09445.
  (R)-3-Hydroxybutanoyl-CoA <=> Crotonoyl-CoA. (R)-3-Hydroxybutanoyl-CoA <=> Crotonoyl-CoA + H2O (R03027, EC 4.2.1.55). Catalysed by 3-hydroxybutyryl-CoA dehydratase: APT59_08670.
  Oxaloacetate + Acetyl-CoA <=> Citrate. Citrate + CoA <=> Acetyl-CoA + H2O + Oxaloacetate (R00351, EC 2.3.3.1, 2.3.3.5). Catalysed by citrate synthase: gltA (APT59_06955); 2-methylcitrate synthase: APT59_15540.
  Isocitrate <=> Oxalosuccinate. Isocitrate + NADP+ <=> Oxalosuccinate + NADPH + H+ (R01899, EC 1.1.1.42). Catalysed by isocitrate dehydrogenase: APT59_13460.
  Oxalosuccinate <=> 2-Oxoglutarate. Oxalosuccinate <=> 2-Oxoglutarate + CO2 (R00268, EC 1.1.1.42). Catalysed by isocitrate dehydrogenase: APT59_13460.
  2-Oxoglutarate <=> L-Glutamate. L-Glutamate + NADP+ + H2O <=> 2-Oxoglutarate + Ammonia + NADPH + H+ (R00248, EC 1.4.1.13). Catalysed by glutamate synthase (NADPH) large chain: gltB (APT59_03160); glutamate synthase (NADPH) small chain: APT59_03165.
  5-Aminopentanoate <=> 5-Oxopentanoate. 5-Aminopentanoate + 2-Oxoglutarate <=> 5-Oxopentanoate + L-Glutamate (R02274, EC 2.6.1.48). Catalysed by 5-aminovalerate/4-aminobutyrate aminotransferase: APT59_18145.
  5-Oxopentanoate <=> Glutarate. 5-Oxopentanoate + NAD+ + H2O <=> Glutarate + NADH + H+ (R02401, EC 1.2.1.20). Catalysed by succinate-semialdehyde dehydrogenase / glutarate-semialdehyde dehydrogenase: gabD (APT59_10615), gabD (APT59_11900), gabD (APT59_18150).
  Glycine <=> L-Serine. 5,10-Methylenetetrahydrofolate + Glycine + H2O <=> Tetrahydrofolate + L-Serine (R00945, EC 2.1.2.1). Catalysed by glycine hydroxymethyltransferase: glyA (APT59_03565), glyA (APT59_21565).
  Hydroxypyruvate <=> D-Glycerate. D-Glycerate + NAD+ <=> Hydroxypyruvate + NADH + H+ (R01388, EC 1.1.1.29, 1.1.1.81). Catalysed by glycerate dehydrogenase: APT59_03530; glyoxylate/hydroxypyruvate/2-ketogluconate reductase: APT59_03840; glyoxylate/hydroxypyruvate reductase: APT59_10590.
  D-Glycerate <=> 2-Phospho-D-glycerate. D-Glycerate + ATP <=> 2-Phospho-D-glycerate + ADP (R08572, EC 2.7.1.165). Catalysed by glycerate 2-kinase: APT59_10520.
  2-Phospho-D-glycerate <=> Phosphoenolpyruvate. 2-Phospho-D-glycerate <=> Phosphoenolpyruvate + H2O (R00658, EC 4.2.1.11). Catalysed by enolase 1/2/3: eno (APT59_06220).
  Acetate <=> Acetyl-CoA. ATP + Acetate + CoA <=> AMP + Diphosphate + Acetyl-CoA (R00235, EC 6.2.1.1). Catalysed by acetyl-CoA synthetase: APT59_02040, APT59_05685, APT59_09065.
  10-Formyltetrahydrofolate <=> 5,10-Methenyltetrahydrofolate. 5,10-Methenyltetrahydrofolate + H2O <=> 10-Formyltetrahydrofolate + H+ (R01655, EC 3.5.4.9). Catalysed by methylenetetrahydrofolate dehydrogenase (NADP+) / methenyltetrahydrofolate cyclohydrolase: APT59_08895.
  5,10-Methenyltetrahydrofolate <=> 5,10-Methylenetetrahydrofolate. 5,10-Methylenetetrahydrofolate + NADP+ <=> 5,10-Methenyltetrahydrofolate + NADPH (R01220, EC 1.5.1.5). Catalysed by methylenetetrahydrofolate dehydrogenase (NADP+) / methenyltetrahydrofolate cyclohydrolase: APT59_08895.
  5,10-Methylenetetrahydrofolate <=> 5-Methyltetrahydrofolate. 5-Methyltetrahydrofolate + NAD+ <=> 5,10-Methylenetetrahydrofolate + NADH + H+ (R07168, EC 1.5.1.54). Catalysed by methylenetetrahydrofolate reductase (NADH): APT59_02885.
  Nicotinate <=> 6-Hydroxynicotinate. Nicotinate + H2O + 2 Ferricytochrome <=> 6-Hydroxynicotinate + 2 Ferrocytochrome + 2 H+ (R09473, EC 1.17.2.1). Catalysed by nicotinate dehydrogenase subunit A: APT59_07070; nicotinate dehydrogenase subunit B: APT59_07075.
  D-Galactonate <=> 2-Dehydro-3-deoxy-D-galactonate. D-Galactonate <=> 2-Dehydro-3-deoxy-D-galactonate + H2O (R03033, EC 4.2.1.6). Catalysed by galactonate dehydratase: APT59_01055.
  2-Dehydro-3-deoxy-D-gluconate <=> 2-Dehydro-3-deoxy-6-phospho-D-gluconate. ATP + 2-Dehydro-3-deoxy-D-gluconate <=> ADP + 2-Dehydro-3-deoxy-6-phospho-D-gluconate (R01541, EC 2.7.1.45). Catalysed by 2-dehydro-3-deoxygluconokinase: APT59_12565.
  3-Oxopropanoate <=> Acetyl-CoA. 3-Oxopropanoate + CoA + NAD+ <=> Acetyl-CoA + CO2 + NADH + H+ (R00705, EC 1.2.1.18, 1.2.1.27). Catalysed by malonate-semialdehyde dehydrogenase (acetylating) / methylmalonate-semialdehyde dehydrogenase: APT59_09060, APT59_14910.
  3-Oxopropanoate <=> Acetyl-CoA. 3-Oxopropanoate + CoA + NADP+ <=> Acetyl-CoA + CO2 + NADPH + H+ (R00706, EC 1.2.1.18). Catalysed by malonate-semialdehyde dehydrogenase (acetylating) / methylmalonate-semialdehyde dehydrogenase: APT59_09060, APT59_14910.
  Oxaloacetate <=> Phosphoenolpyruvate. ATP + Oxaloacetate <=> ADP + Phosphoenolpyruvate + CO2 (R00341, EC 4.1.1.49). Catalysed by phosphoenolpyruvate carboxykinase (ATP): APT59_20165.
  (S)-Malate <=> Pyruvate + CO2. (S)-Malate + NADP+ <=> Pyruvate + CO2 + NADPH + H+ (R00216, EC 1.1.1.40). Catalysed by malate dehydrogenase (oxaloacetate-decarboxylating)(NADP+): APT59_03110.
  2-Oxo-2,3-dihydrofuran-5-acetate <=> 3-Oxoadipate. 2-Oxo-2,3-dihydrofuran-5-acetate + H2O <=> 3-Oxoadipate (R02991, EC 3.1.1.24). Catalysed by 3-oxoadipate enol-lactonase: APT59_19250.
  3-(Methylthio)propanoyl-CoA <=> 3-(Methylthio)acryloyl-CoA. 3-(Methylthio)propanoyl-CoA + Acceptor <=> 3-(Methylthio)acryloyl-CoA + Reduced acceptor (R11130, EC 1.3.99.41). Catalysed by 3-(methylsulfanyl)propanoyl-CoA dehydrogenase: APT59_01800, APT59_01805.
  Nitrite <=> Ammonia. Ammonia + 3 NAD+ + 2 H2O <=> Nitrite + 3 NADH + 3 H+ (R00787, EC 1.7.1.15). Catalysed by nitrite reductase (NADH) large subunit: APT59_05780; nitrite reductase (NADH) small subunit: APT59_05785.
  Acetaldehyde <=> Acetate. Acetaldehyde + NAD+ + H2O <=> Acetate + NADH + H+ (R00710, EC 1.2.1.3). Catalysed by aldehyde dehydrogenase (NAD+): APT59_10535, APT59_19430.
  Acetate <=> Acetyl-CoA. ATP + Acetate + CoA <=> ADP + Acetyl-CoA + Orthophosphate (R00229, EC 6.2.1.13). Catalysed by acetate---CoA ligase (ADP-forming): APT59_12315.
  Acetaldehyde <=> Acetate. Acetaldehyde + NADP+ + H2O <=> Acetate + NADPH + H+ (R00711, EC 1.2.1.-). Catalysed by aldehyde dehydrogenase: APT59_19775.
  Glycolaldehyde <=> Glycolate. Glycolaldehyde + NAD+ + H2O <=> Glycolate + NADH + H+ (R01333, EC 1.2.1.21). Catalysed by lactaldehyde dehydrogenase / glycolaldehyde dehydrogenase: APT59_11885.
  Glycolate <=> Glyoxylate. Glycolate + NADP+ <=> Glyoxylate + NADPH + H+ (R00465, EC 1.1.1.79). Catalysed by glyoxylate/hydroxypyruvate/2-ketogluconate reductase: APT59_03840; glyoxylate/hydroxypyruvate reductase: APT59_10590.
  Glycolate <=> Glyoxylate. Glycolate + Oxygen <=> Glyoxylate + Hydrogen peroxide (R00475, EC 1.1.3.15). Catalysed by glycolate dehydrogenase FAD-linked subunit: APT59_21240; glycolate dehydrogenase FAD-binding subunit: glcE (APT59_21235); glycolate dehydrogenase iron-sulfur subunit: glcF (APT59_21230).
  Glycolate <=> Glyoxylate. Glycolate + Acceptor <=> Glyoxylate + Reduced acceptor (R00476, EC 1.1.99.14). Catalysed by glycolate dehydrogenase FAD-linked subunit: APT59_21240; glycolate dehydrogenase FAD-binding subunit: glcE; glycolate dehydrogenase iron-sulfur subunit: glcF.
  Glycolate <=> Glyoxylate. Glycolate + NAD+ <=> Glyoxylate + NADH + H+ (R00717, EC 1.1.1.29). Catalysed by glycerate dehydrogenase: APT59_03530.
  Succinate <=> Succinyl-CoA. Succinyl-CoA + Acetate <=> Acetyl-CoA + Succinate (R10343, EC 2.8.3.18). Catalysed by succinyl-CoA:acetate CoA-transferase: APT59_19135.
  Fumarate + Acetoacetate <=> 4-Fumarylacetoacetate. Acetoacetate + Fumarate <=> 4-Fumarylacetoacetate + H2O (R01364, EC 3.7.1.2). Catalysed by fumarylacetoacetase: APT59_10485.
  (S)-Malate <=> Glyoxylate. (S)-Malate + CoA <=> Acetyl-CoA + H2O + Glyoxylate (R00472, EC 2.3.3.9). Catalysed by malate synthase: APT59_21220.
  Pyruvate <=> Phosphoenolpyruvate. ATP + Pyruvate <=> ADP + Phosphoenolpyruvate (R00200, EC 2.7.1.40). Catalysed by pyruvate kinase: APT59_08415, APT59_17135.
  Pyruvate <=> Acetyl-CoA. Pyruvate + CoA + NAD+ <=> Acetyl-CoA + CO2 + NADH + H+ (R00209, EC 1.2.1.104). Catalysed by pyruvate dehydrogenase E1 component: aceE (APT59_04255); dihydrolipoyl dehydrogenase: APT59_06990, APT59_08995, APT59_18460; pyruvate dehydrogenase E2 component (dihydrolipoyllysine-residue acetyltransferase): APT59_04250, APT59_12140.
  Pyruvate + Succinate semialdehyde <=> 2,4-Dihydroxyhept-2-enedioate. Succinate semialdehyde + Pyruvate <=> 2,4-Dihydroxyhept-2-enedioate (R01647, EC 4.1.2.52). Catalysed by 4-hydroxy-2-oxoheptanedioate aldolase: APT59_11880.
  Succinate semialdehyde <=> Succinate. Succinate semialdehyde + NAD+ + H2O <=> Succinate + NADH + H+ (R00713, EC 1.2.1.16). Catalysed by succinate-semialdehyde dehydrogenase / glutarate-semialdehyde dehydrogenase: gabD.
  Succinate semialdehyde <=> Succinate. Succinate semialdehyde + NADP+ + H2O <=> Succinate + NADPH + H+ (R00714, EC 1.2.1.16, 1.2.1.79). Catalysed by succinate-semialdehyde dehydrogenase / glutarate-semialdehyde dehydrogenase: gabD.
  (S)-3-Hydroxybutanoyl-CoA <=> Acetoacetyl-CoA. (S)-3-Hydroxybutanoyl-CoA + NADP+ <=> Acetoacetyl-CoA + NADPH + H+ (R01976, EC 1.1.1.157). Catalysed by 3-hydroxybutyryl-CoA dehydrogenase: APT59_07955, APT59_12610.
  L-Glutamate <=> L-Glutamine. 2 L-Glutamate + NADP+ <=> L-Glutamine + 2-Oxoglutarate + NADPH + H+ (R00114, EC 1.4.1.13). Catalysed by glutamate synthase (NADPH) large chain: gltB; glutamate synthase (NADPH) small chain: APT59_03165.
  L-Glutamate <=> 2-Oxoglutarate. L-Glutamate + NAD+ + H2O <=> 2-Oxoglutarate + Ammonia + NADH + H+ (R00243, EC 1.4.1.2). Catalysed by glutamate dehydrogenase: APT59_06755.
